# Metabolic pathways - Candidatus Jettenia sp. (part 1 of 6)
KEGG pathway jet01100
Organism: Candidatus Jettenia sp. (Prokaryotes > Bacteria > Planctomycetota > Jettenia)
Derived from the reference map by orthology, which does not show that the pathway is active here.
Only part of this genome's gene assignments is listed here.
Class: Pathway map

Citrate cycle (TCA cycle, Krebs cycle) (module M00009, complete in this genome)
1. Acetyl-CoA + Oxaloacetate <=> Citrate. Citrate + CoA <=> Acetyl-CoA + H2O + Oxaloacetate (R00351, EC 2.3.3.3). Catalysed by citrate (Re)-synthase: L3J17_04545.
2. Citrate <=> Isocitrate. Citrate <=> cis-Aconitate + H2O (R01325, EC 4.2.1.3). Catalysed by aconitate hydratase: L3J17_08050. Then: Isocitrate <=> cis-Aconitate + H2O (R01900, EC 4.2.1.3). Catalysed by aconitate hydratase: L3J17_08050. Alternatively: Citrate <=> Isocitrate (R01324, EC 4.2.1.3). Catalysed by aconitate hydratase: L3J17_08050.
3. Isocitrate <=> 2-Oxoglutarate. Isocitrate + NADP+ <=> Oxalosuccinate + NADPH + H+ (R01899, EC 1.1.1.42). Catalysed by isocitrate dehydrogenase: icd (L3J17_13625). Then: Oxalosuccinate <=> 2-Oxoglutarate + CO2 (R00268, EC 1.1.1.42). Catalysed by isocitrate dehydrogenase: icd. Alternatively: Isocitrate + NADP+ <=> 2-Oxoglutarate + CO2 + NADPH + H+ (R00267, EC 1.1.1.42). Catalysed by isocitrate dehydrogenase: icd.
4. 2-Oxoglutarate + Enzyme N6-(lipoyl)lysine => [Dihydrolipoyllysine-residue succinyltransferase] S-succinyldihydrolipoyllysine. Reaction R00621 then R03316 or R01700.
5. [Dihydrolipoyllysine-residue succinyltransferase] S-succinyldihydrolipoyllysine => Succinyl-CoA + Enzyme N6-(dihydrolipoyl)lysine. Reaction R02570.
6. Enzyme N6-(dihydrolipoyl)lysine <=> Enzyme N6-(lipoyl)lysine. Enzyme N6-(dihydrolipoyl)lysine + NAD+ <=> Enzyme N6-(lipoyl)lysine + NADH + H+ (R07618, EC 1.8.1.4). Catalysed by dihydrolipoyl dehydrogenase: lpdA (L3J17_01810).
- Alternative to steps 4-5: 2-Oxoglutarate <=> Succinyl-CoA. 2 Reduced ferredoxin + Succinyl-CoA + CO2 + 2 H+ <=> 2 Oxidized ferredoxin + 2-Oxoglutarate + CoA (R01197, EC 1.2.7.11, 1.2.7.3). Catalysed by 2-oxoglutarate/2-oxoacid ferredoxin oxidoreductase subunit alpha: L3J17_04220, L3J17_04525, L3J17_08660; 2-oxoglutarate/2-oxoacid ferredoxin oxidoreductase subunit beta: L3J17_03230, L3J17_04215, L3J17_04520, L3J17_08665; 2-oxoglutarate ferredoxin oxidoreductase subunit delta: L3J17_04225, L3J17_04530; 2-oxoglutarate ferredoxin oxidoreductase subunit gamma: L3J17_04205.
7. Succinyl-CoA <=> Succinate. ATP + Succinate + CoA <=> ADP + Orthophosphate + Succinyl-CoA (R00405, EC 6.2.1.5). Catalysed by succinyl-CoA synthetase alpha subunit: sucD (L3J17_04535); succinyl-CoA synthetase beta subunit: sucC (L3J17_04540).
8. Succinate <=> Fumarate. Quinone + Succinate <=> Hydroquinone + Fumarate (R02164, EC 1.3.5.1). Catalysed by succinate dehydrogenase flavoprotein subunit: L3J17_13595; succinate dehydrogenase iron-sulfur subunit: L3J17_15175; succinate dehydrogenase cytochrome b subunit: sdhC (L3J17_13605).
9. Fumarate <=> (S)-Malate. (S)-Malate <=> Fumarate + H2O (R01082, EC 4.2.1.2). Catalysed by fumarate hydratase subunit alpha: L3J17_13280; fumarate hydratase subunit beta: L3J17_13285.
10. (S)-Malate <=> Oxaloacetate. (S)-Malate + NAD+ <=> Oxaloacetate + NADH + H+ (R00342, EC 1.1.1.37). Catalysed by malate dehydrogenase: mdh (L3J17_13620).

Pentose phosphate pathway (Pentose phosphate cycle) (module M00004, complete in this genome)
1. beta-D-Glucose 6-phosphate <=> D-Glucono-1,5-lactone 6-phosphate. beta-D-Glucose 6-phosphate + NADP+ <=> D-Glucono-1,5-lactone 6-phosphate + NADPH + H+ (R02736, EC 1.1.1.363, 1.1.1.49). Catalysed by glucose-6-phosphate 1-dehydrogenase: zwf (L3J17_10015). Alternatively: beta-D-Glucose 6-phosphate + NAD+ <=> D-Glucono-1,5-lactone 6-phosphate + NADH + H+ (R10907, EC 1.1.1.363). Catalysed by glucose-6-phosphate 1-dehydrogenase: zwf.
2. D-Glucono-1,5-lactone 6-phosphate <=> 6-Phospho-D-gluconate. D-Glucono-1,5-lactone 6-phosphate + H2O <=> 6-Phospho-D-gluconate (R02035, EC 3.1.1.31). Catalysed by 6-phosphogluconolactonase: pgl (L3J17_10020).
3. 6-Phospho-D-gluconate <=> D-Ribulose 5-phosphate. 6-Phospho-D-gluconate + NADP+ <=> D-Ribulose 5-phosphate + CO2 + NADPH + H+ (R01528, EC 1.1.1.44). Catalysed by 6-phosphogluconate dehydrogenase: gnd (L3J17_10010). Alternatively: 6-Phospho-D-gluconate + NAD+ <=> D-Ribulose 5-phosphate + CO2 + NADH + H+ (R10221, EC 1.1.1.343). Catalysed by 6-phosphogluconate dehydrogenase: gnd.
4. D-Ribulose 5-phosphate <=> D-Xylulose 5-phosphate (R01529, EC 5.1.3.1). Catalysed by ribulose-phosphate 3-epimerase: rpe (L3J17_11360).
5. From the product of step 3: D-Ribulose 5-phosphate <=> D-Ribose 5-phosphate. D-Ribose 5-phosphate <=> D-Ribulose 5-phosphate (R01056, EC 5.3.1.6). Catalysed by ribose 5-phosphate isomerase B: rpiB (L3J17_10005), rpiB (L3J17_10145).
6. D-Ribose 5-phosphate + D-Xylulose 5-phosphate <=> Sedoheptulose 7-phosphate + D-Glyceraldehyde 3-phosphate. Sedoheptulose 7-phosphate + D-Glyceraldehyde 3-phosphate <=> D-Ribose 5-phosphate + D-Xylulose 5-phosphate (R01641, EC 2.2.1.1). Catalysed by transketolase: tkt (L3J17_01630), L3J17_06525, L3J17_06530.
7. Sedoheptulose 7-phosphate + D-Glyceraldehyde 3-phosphate <=> D-Erythrose 4-phosphate + D-Fructose 6-phosphate (R08575, EC 2.2.1.2). Catalysed by transaldolase: fsa (L3J17_16320); transaldolase / glucose-6-phosphate isomerase: L3J17_01625.
8. D-Erythrose 4-phosphate + D-Xylulose 5-phosphate <=> D-Fructose 6-phosphate + D-Glyceraldehyde 3-phosphate. D-Fructose 6-phosphate + D-Glyceraldehyde 3-phosphate <=> D-Erythrose 4-phosphate + D-Xylulose 5-phosphate (R01067, EC 2.2.1.1). Catalysed by transketolase: tkt, L3J17_06525, L3J17_06530.
9. D-Fructose 6-phosphate <=> alpha-D-Glucose 6-phosphate. alpha-D-Glucose 6-phosphate <=> D-Fructose 6-phosphate (R13199, EC 5.3.1.9). Catalysed by transaldolase / glucose-6-phosphate isomerase: L3J17_01625.
10. alpha-D-Glucose 6-phosphate <=> beta-D-Glucose 6-phosphate (R02739, EC 5.3.1.9). Catalysed by transaldolase / glucose-6-phosphate isomerase: L3J17_01625.

Valine/isoleucine biosynthesis, pyruvate => valine / 2-oxobutanoate => isoleucine (module M00019, complete in this genome)
1. Pyruvate <=> (S)-2-Acetolactate. (S)-2-Acetolactate + CO2 <=> 2 Pyruvate (R00226, EC 2.2.1.6). Catalysed by acetolactate synthase I/II/III large subunit: ilvB (L3J17_05450); acetolactate synthase I/III small subunit: ilvN (L3J17_03400).
2. (S)-2-Acetolactate <=> 3-Hydroxy-3-methyl-2-oxobutanoic acid (R05071, EC 1.1.1.86). Catalysed by ketol-acid reductoisomerase: ilvC (L3J17_03395).
3. 3-Hydroxy-3-methyl-2-oxobutanoic acid => (R)-2,3-Dihydroxy-3-methylbutanoate. (R)-2,3-Dihydroxy-3-methylbutanoate + NADP+ <=> 3-Hydroxy-3-methyl-2-oxobutanoic acid + NADPH + H+ (R04440, EC 1.1.1.86). Catalysed by ketol-acid reductoisomerase: ilvC.
- Alternative to steps 2-3: (S)-2-Acetolactate => (R)-2,3-Dihydroxy-3-methylbutanoate. (R)-2,3-Dihydroxy-3-methylbutanoate + NADP+ <=> (S)-2-Acetolactate + NADPH + H+ (R04439, EC 1.1.1.86). Catalysed by ketol-acid reductoisomerase: ilvC.
4. (R)-2,3-Dihydroxy-3-methylbutanoate <=> 3-Methyl-2-oxobutanoic acid. (R)-2,3-Dihydroxy-3-methylbutanoate <=> 3-Methyl-2-oxobutanoic acid + H2O (R04441, EC 4.2.1.9). Catalysed by dihydroxy-acid dehydratase: ilvD (L3J17_10405).
5. 3-Methyl-2-oxobutanoic acid <=> L-Valine. L-Valine + 2-Oxoglutarate <=> 3-Methyl-2-oxobutanoic acid + L-Glutamate (R01214, EC 2.6.1.42). Catalysed by branched-chain amino acid aminotransferase: ilvE (L3J17_03510), pabC (L3J17_06165).
6. New starting compound: 2-Oxobutanoate <=> (S)-2-Aceto-2-hydroxybutanoate. Pyruvate + 2-Oxobutanoate <=> (S)-2-Aceto-2-hydroxybutanoate + CO2 (R08648, EC 2.2.1.6). Catalysed by acetolactate synthase I/II/III large subunit: ilvB; acetolactate synthase I/III small subunit: ilvN.
7. (S)-2-Aceto-2-hydroxybutanoate <=> (R)-3-Hydroxy-3-methyl-2-oxopentanoate (R05069, EC 1.1.1.86). Catalysed by ketol-acid reductoisomerase: ilvC.
8. (R)-3-Hydroxy-3-methyl-2-oxopentanoate => (R)-2,3-Dihydroxy-3-methylpentanoate. (R)-2,3-Dihydroxy-3-methylpentanoate + NADP+ <=> (R)-3-Hydroxy-3-methyl-2-oxopentanoate + NADPH + H+ (R05068, EC 1.1.1.86). Catalysed by ketol-acid reductoisomerase: ilvC.
9. (R)-2,3-Dihydroxy-3-methylpentanoate <=> (S)-3-Methyl-2-oxopentanoic acid. (R)-2,3-Dihydroxy-3-methylpentanoate <=> (S)-3-Methyl-2-oxopentanoic acid + H2O (R05070, EC 4.2.1.9). Catalysed by dihydroxy-acid dehydratase: ilvD.
10. (S)-3-Methyl-2-oxopentanoic acid <=> L-Isoleucine. L-Isoleucine + 2-Oxoglutarate <=> (S)-3-Methyl-2-oxopentanoic acid + L-Glutamate (R02199, EC 2.6.1.42). Catalysed by branched-chain amino acid aminotransferase: ilvE, pabC.

Glycolysis (Embden-Meyerhof pathway), glucose => pyruvate (module M00001, complete in this genome)
1. alpha-D-Glucose <=> alpha-D-Glucose 6-phosphate. ATP + alpha-D-Glucose <=> ADP + alpha-D-Glucose 6-phosphate (R01786, EC 2.7.1.2). Catalysed by glucokinase: L3J17_05035.
2. alpha-D-Glucose 6-phosphate <=> D-Fructose 6-phosphate. Reaction R13199 (L3J17_01625), as in step 9 of module M00004.
3. D-Fructose 6-phosphate <=> D-Fructose 1,6-bisphosphate. ATP + D-Fructose 6-phosphate <=> ADP + D-Fructose 1,6-bisphosphate (R00756, EC 2.7.1.11). Catalysed by 6-phosphofructokinase 2: L3J17_15500; ATP-dependent phosphofructokinase / diphosphate-dependent phosphofructokinase: L3J17_09890.
4. D-Fructose 1,6-bisphosphate <=> Glycerone phosphate + D-Glyceraldehyde 3-phosphate (R01068, EC 4.1.2.13). Catalysed by fructose-bisphosphate aldolase, class II: L3J17_08185; fructose-bisphosphate aldolase, class I: L3J17_08695.
5. Glycerone phosphate <=> D-Glyceraldehyde 3-phosphate. D-Glyceraldehyde 3-phosphate <=> Glycerone phosphate (R01015, EC 5.3.1.1). Catalysed by triosephosphate isomerase (TIM): tpiA (L3J17_01280).
6. D-Glyceraldehyde 3-phosphate <=> 3-Phospho-D-glyceroyl phosphate. D-Glyceraldehyde 3-phosphate + Orthophosphate + NAD+ <=> 3-Phospho-D-glyceroyl phosphate + NADH + H+ (R01061, EC 1.2.1.12). Catalysed by glyceraldehyde 3-phosphate dehydrogenase (phosphorylating): gap (L3J17_11370), gap (L3J17_15530).
7. 3-Phospho-D-glyceroyl phosphate <=> 3-Phospho-D-glycerate. ATP + 3-Phospho-D-glycerate <=> ADP + 3-Phospho-D-glyceroyl phosphate (R01512, EC 2.7.2.3). Catalysed by phosphoglycerate kinase: L3J17_11365.
8. 3-Phospho-D-glycerate <=> 2-Phospho-D-glycerate. 2-Phospho-D-glycerate <=> 3-Phospho-D-glycerate (R01518, EC 5.4.2.12). Catalysed by 2,3-bisphosphoglycerate-independent phosphoglycerate mutase: L3J17_09155, L3J17_13290.
9. 2-Phospho-D-glycerate <=> Phosphoenolpyruvate. 2-Phospho-D-glycerate <=> Phosphoenolpyruvate + H2O (R00658, EC 4.2.1.11). Catalysed by enolase 1/2/3: eno (L3J17_02925).
10. Phosphoenolpyruvate <=> Pyruvate. ATP + Pyruvate <=> ADP + Phosphoenolpyruvate (R00200, EC 2.7.1.40). Catalysed by pyruvate kinase: pyk (L3J17_10545).

Cobalamin biosynthesis, cobyrinate a,c-diamide => cobalamin (module M00122, complete in this genome)
1. Cob(II)yrinate a,c diamide <=> Adenosyl cobyrinate a,c diamide. 2 ATP + 2 Cob(II)yrinate a,c diamide + [Reduced NADPH---hemoprotein reductase] <=> 2 Triphosphate + 2 Adenosyl cobyrinate a,c diamide + [Oxidized NADPH---hemoprotein reductase] (R12184, EC 2.5.1.17). Catalysed by cob(I)alamin adenosyltransferase: cobO (L3J17_07845).
2. Adenosyl cobyrinate a,c diamide <=> Adenosyl cobyrinate hexaamide. Adenosyl cobyrinate a,c diamide + 4 L-Glutamine + 4 ATP + 4 H2O <=> Adenosyl cobyrinate hexaamide + 4 L-Glutamate + 4 Orthophosphate + 4 ADP (R05225, EC 6.3.5.10). Catalysed by adenosylcobyric acid synthase: L3J17_05635.
3. Adenosyl cobyrinate hexaamide <=> Adenosyl cobinamide. ATP + Adenosyl cobyrinate hexaamide + (R)-1-Aminopropan-2-ol <=> ADP + Orthophosphate + Adenosyl cobinamide (R07302, EC 6.3.1.10). Catalysed by adenosylcobinamide-phosphate synthase: cbiB (L3J17_00765).
4. Adenosyl cobinamide <=> Adenosyl cobinamide phosphate. Adenosyl cobinamide + ATP <=> Adenosyl cobinamide phosphate + ADP (R05221, EC 2.7.1.156). Catalysed by adenosylcobinamide kinase / adenosylcobinamide-phosphate guanylyltransferase: cobU (L3J17_16310). Alternatively: Adenosyl cobinamide + GTP <=> Adenosyl cobinamide phosphate + GDP (R06558, EC 2.7.1.156). Catalysed by adenosylcobinamide kinase / adenosylcobinamide-phosphate guanylyltransferase: cobU.
- Alternative to steps 3-4: Adenosyl cobyrinate hexaamide <=> Adenosyl cobinamide phosphate. Adenosyl cobyrinate hexaamide + D-1-Aminopropan-2-ol O-phosphate + ATP <=> Adenosyl cobinamide phosphate + ADP + Orthophosphate (R06529, EC 6.3.1.10). Catalysed by adenosylcobinamide-phosphate synthase: cbiB.
5. Adenosyl cobinamide phosphate <=> Adenosine-GDP-cobinamide. Adenosyl cobinamide phosphate + GTP <=> Adenosine-GDP-cobinamide + Diphosphate (R05222, EC 2.7.7.62). Catalysed by adenosylcobinamide kinase / adenosylcobinamide-phosphate guanylyltransferase: cobU.
6. New starting compound: Dimethylbenzimidazole <=> N1-(5-Phospho-alpha-D-ribosyl)-5,6-dimethylbenzimidazole. Nicotinate D-ribonucleotide + Dimethylbenzimidazole <=> Nicotinate + N1-(5-Phospho-alpha-D-ribosyl)-5,6-dimethylbenzimidazole + H+ (R04148, EC 2.4.2.21). Catalysed by nicotinate-nucleotide--dimethylbenzimidazole phosphoribosyltransferase: cobT (L3J17_01090).
7. N1-(5-Phospho-alpha-D-ribosyl)-5,6-dimethylbenzimidazole <=> alpha-Ribazole. N1-(5-Phospho-alpha-D-ribosyl)-5,6-dimethylbenzimidazole + H2O <=> alpha-Ribazole + Orthophosphate (R04594, EC 3.1.3.73). Catalysed by ribonuclease H / adenosylcobalamin/alpha-ribazole phosphatase: L3J17_03500.
8. Adenosine-GDP-cobinamide + alpha-Ribazole <=> Cobamide coenzyme. Cobamide coenzyme + GMP <=> Adenosine-GDP-cobinamide + alpha-Ribazole (R05223, EC 2.7.8.26). Catalysed by adenosylcobinamide-GDP ribazoletransferase: L3J17_16305.

Lysine biosynthesis, DAP aminotransferase pathway, aspartate => lysine (module M00527, complete in this genome)
1. L-Aspartate <=> 4-Phospho-L-aspartate. ATP + L-Aspartate <=> ADP + 4-Phospho-L-aspartate (R00480, EC 2.7.2.4). Catalysed by aspartate kinase: L3J17_00060.
2. 4-Phospho-L-aspartate <=> L-Aspartate 4-semialdehyde. L-Aspartate 4-semialdehyde + Orthophosphate + NADP+ <=> 4-Phospho-L-aspartate + NADPH + H+ (R02291, EC 1.2.1.11). Catalysed by aspartate-semialdehyde dehydrogenase: L3J17_12520.
3. L-Aspartate 4-semialdehyde <=> (2S,4S)-4-Hydroxy-2,3,4,5-tetrahydrodipicolinate. L-Aspartate 4-semialdehyde + Pyruvate <=> (2S,4S)-4-Hydroxy-2,3,4,5-tetrahydrodipicolinate + H2O (R10147, EC 4.3.3.7). Catalysed by 4-hydroxy-tetrahydrodipicolinate synthase: dapA (L3J17_15425).
4. (2S,4S)-4-Hydroxy-2,3,4,5-tetrahydrodipicolinate <=> 2,3,4,5-Tetrahydrodipicolinate. 2,3,4,5-Tetrahydrodipicolinate + NAD+ + H2O <=> (2S,4S)-4-Hydroxy-2,3,4,5-tetrahydrodipicolinate + NADH + H+ (R04198, EC 1.17.1.8). Catalysed by 4-hydroxy-tetrahydrodipicolinate reductase: dapB (L3J17_15705). Alternatively: 2,3,4,5-Tetrahydrodipicolinate + NADP+ + H2O <=> (2S,4S)-4-Hydroxy-2,3,4,5-tetrahydrodipicolinate + NADPH + H+ (R04199, EC 1.17.1.8). Catalysed by 4-hydroxy-tetrahydrodipicolinate reductase: dapB.
5. 2,3,4,5-Tetrahydrodipicolinate <=> LL-2,6-Diaminoheptanedioate. LL-2,6-Diaminoheptanedioate + 2-Oxoglutarate <=> 2,3,4,5-Tetrahydrodipicolinate + L-Glutamate + H2O (R07613, EC 2.6.1.83). Catalysed by LL-diaminopimelate aminotransferase: L3J17_09105.
6. LL-2,6-Diaminoheptanedioate <=> meso-2,6-Diaminoheptanedioate (R02735, EC 5.1.1.7). Catalysed by diaminopimelate epimerase: dapF (L3J17_10155).
7. meso-2,6-Diaminoheptanedioate <=> L-Lysine. meso-2,6-Diaminoheptanedioate <=> L-Lysine + CO2 (R00451, EC 4.1.1.20). Catalysed by diaminopimelate decarboxylase: lysA (L3J17_03355).

Gluconeogenesis, oxaloacetate => fructose-6P (module M00003, complete in this genome)
1. Oxaloacetate <=> Phosphoenolpyruvate. ATP + Oxaloacetate <=> ADP + Phosphoenolpyruvate + CO2 (R00341, EC 4.1.1.49). Catalysed by phosphoenolpyruvate carboxykinase (ATP): L3J17_03830.
2. Phosphoenolpyruvate <=> 2-Phospho-D-glycerate. Reaction R00658 (eno), as in step 9 of module M00001.
3. 2-Phospho-D-glycerate <=> 3-Phospho-D-glycerate. Reaction R01518 (L3J17_09155, L3J17_13290), as in step 8 of module M00001.
4. 3-Phospho-D-glycerate <=> 3-Phospho-D-glyceroyl phosphate. Reaction R01512 (L3J17_11365), as in step 7 of module M00001.
5. 3-Phospho-D-glyceroyl phosphate <=> D-Glyceraldehyde 3-phosphate. Reaction R01061 (gap), as in step 6 of module M00001.
6. D-Glyceraldehyde 3-phosphate <=> Glycerone phosphate. Reaction R01015 (tpiA), as in step 5 of module M00001.
7. Glycerone phosphate + D-Glyceraldehyde 3-phosphate <=> D-Fructose 1,6-bisphosphate. Reaction R01068 (L3J17_08185, L3J17_08695), as in step 4 of module M00001.
8. D-Fructose 1,6-bisphosphate <=> D-Fructose 6-phosphate. D-Fructose 1,6-bisphosphate + H2O <=> D-Fructose 6-phosphate + Orthophosphate (R00762, EC 3.1.3.11). Catalysed by fructose-1,6-bisphosphatase I: fbp (L3J17_08190).

Reductive acetyl-CoA pathway (Wood-Ljungdahl pathway) (module M00377, complete in this genome)
1. CO2 <=> CO. CO + H2O + 2 Oxidized ferredoxin <=> CO2 + 2 Reduced ferredoxin + 2 H+ (R07157, EC 1.2.7.4). Catalysed by anaerobic carbon-monoxide dehydrogenase iron sulfur subunit: L3J17_04340; anaerobic carbon-monoxide dehydrogenase catalytic subunit: cooS (L3J17_07160).
2. From the substrate of step 1: CO2 <=> Formate. Formate + NADP+ <=> CO2 + NADPH + H+ (R00134, EC 1.17.1.10). Catalysed by formate dehydrogenase (NADP+) alpha subunit: L3J17_07505, fdhF (L3J17_14530).
3. Formate + Tetrahydrofolate <=> 10-Formyltetrahydrofolate. Tetrahydrofolate + Formate + ATP <=> ADP + Orthophosphate + 10-Formyltetrahydrofolate (R00943, EC 6.3.4.3). Catalysed by formate--tetrahydrofolate ligase: L3J17_07795.
4. 10-Formyltetrahydrofolate <=> 5,10-Methenyltetrahydrofolate. 5,10-Methenyltetrahydrofolate + H2O <=> 10-Formyltetrahydrofolate + H+ (R01655, EC 3.5.4.9). Catalysed by methylenetetrahydrofolate dehydrogenase (NADP+) / methenyltetrahydrofolate cyclohydrolase: L3J17_02035, folD (L3J17_08045).
5. 5,10-Methenyltetrahydrofolate <=> 5,10-Methylenetetrahydrofolate. 5,10-Methylenetetrahydrofolate + NADP+ <=> 5,10-Methenyltetrahydrofolate + NADPH (R01220, EC 1.5.1.5). Catalysed by methylenetetrahydrofolate dehydrogenase (NADP+) / methenyltetrahydrofolate cyclohydrolase: L3J17_02035, folD.
6. 5,10-Methylenetetrahydrofolate <=> 5-Methyltetrahydrofolate. 5-Methyltetrahydrofolate + NAD+ <=> 5,10-Methylenetetrahydrofolate + NADH + H+ (R07168, EC 1.5.1.54). Catalysed by methylenetetrahydrofolate reductase (NADH): L3J17_09770.
7. CO + 5-Methyltetrahydrofolate => Tetrahydrofolate + Acetyl-CoA. 5-Methyltetrahydrofolate + Co(I) corrinoid protein + H+ <=> Methyl-Co(III) corrinoid protein + Tetrahydrofolate (R02289, EC 2.1.1.258). Catalysed by 5-methyltetrahydrofolate corrinoid/iron sulfur protein methyltransferase: L3J17_07120. Then: Acetyl-CoA + Co(I) corrinoid protein + H+ <=> CO + Methyl-Co(III) corrinoid protein + CoA (R08433, EC 2.3.1.169). Catalysed by acetyl-CoA synthase: cdhC (L3J17_07150). Alternatively: Tetrahydrofolate + Acetyl-CoA <=> 5-Methyltetrahydrofolate + CoA + CO (R10243, EC 2.1.1.258, 2.3.1.169). Catalysed by acetyl-CoA decarbonylase/synthase, CODH/ACS complex subunit delta: L3J17_07125; acetyl-CoA decarbonylase/synthase, CODH/ACS complex subunit gamma: L3J17_07140; acetyl-CoA synthase: cdhC; 5-methyltetrahydrofolate corrinoid/iron sulfur protein methyltransferase: L3J17_07120.

Shikimate pathway, phosphoenolpyruvate + erythrose-4P => chorismate (module M00022, complete in this genome)
1. Phosphoenolpyruvate + D-Erythrose 4-phosphate <=> 2-Dehydro-3-deoxy-D-arabino-heptonate 7-phosphate. Phosphoenolpyruvate + D-Erythrose 4-phosphate + H2O <=> 2-Dehydro-3-deoxy-D-arabino-heptonate 7-phosphate + Orthophosphate (R01826, EC 2.5.1.54). Catalysed by 3-deoxy-7-phosphoheptulonate synthase: aroF (L3J17_09095).
2. 2-Dehydro-3-deoxy-D-arabino-heptonate 7-phosphate <=> 3-Dehydroquinate. 2-Dehydro-3-deoxy-D-arabino-heptonate 7-phosphate <=> 3-Dehydroquinate + Orthophosphate (R03083, EC 4.2.3.4). Catalysed by 3-dehydroquinate synthase: L3J17_02745, aroB (L3J17_09845).
3. 3-Dehydroquinate <=> 3-Dehydroshikimate. 3-Dehydroquinate <=> 3-Dehydroshikimate + H2O (R03084, EC 4.2.1.10). Catalysed by 3-dehydroquinate dehydratase / shikimate dehydrogenase: L3J17_03595.
4. 3-Dehydroshikimate <=> Shikimate. Shikimate + NADP+ <=> 3-Dehydroshikimate + NADPH + H+ (R02413, EC 1.1.1.25). Catalysed by 3-dehydroquinate dehydratase / shikimate dehydrogenase: L3J17_03595.
5. Shikimate <=> Shikimate 3-phosphate. ATP + Shikimate <=> ADP + Shikimate 3-phosphate (R02412, EC 2.7.1.71). Catalysed by shikimate kinase: L3J17_03590.
6. Shikimate 3-phosphate <=> 5-O-(1-Carboxyvinyl)-3-phosphoshikimate. Phosphoenolpyruvate + Shikimate 3-phosphate <=> Orthophosphate + 5-O-(1-Carboxyvinyl)-3-phosphoshikimate (R03460, EC 2.5.1.19). Catalysed by 3-phosphoshikimate 1-carboxyvinyltransferase: aroA (L3J17_00335).
7. 5-O-(1-Carboxyvinyl)-3-phosphoshikimate <=> Chorismate. 5-O-(1-Carboxyvinyl)-3-phosphoshikimate <=> Chorismate + Orthophosphate (R01714, EC 4.2.3.5). Catalysed by chorismate synthase: aroC (L3J17_15995).

Tryptophan biosynthesis, chorismate => tryptophan (module M00023, complete in this genome)
1. Chorismate <=> Anthranilate. Chorismate + Ammonia <=> Anthranilate + Pyruvate + H2O (R00985, EC 4.1.3.27). Catalysed by anthranilate synthase component I: trpE (L3J17_10385); anthranilate synthase component II: L3J17_04465. Alternatively: Chorismate + L-Glutamine <=> Anthranilate + Pyruvate + L-Glutamate (R00986, EC 4.1.3.27). Catalysed by anthranilate synthase component I: trpE; anthranilate synthase component II: L3J17_04465.
2. Anthranilate <=> N-(5-Phospho-D-ribosyl)anthranilate. N-(5-Phospho-D-ribosyl)anthranilate + Diphosphate <=> Anthranilate + 5-Phospho-alpha-D-ribose 1-diphosphate (R01073, EC 2.4.2.18). Catalysed by anthranilate phosphoribosyltransferase: trpD (L3J17_11740).
3. N-(5-Phospho-D-ribosyl)anthranilate <=> 1-(2-Carboxyphenylamino)-1-deoxy-D-ribulose 5-phosphate (R03509, EC 5.3.1.24). Catalysed by phosphoribosylanthranilate isomerase: L3J17_03430.
4. 1-(2-Carboxyphenylamino)-1-deoxy-D-ribulose 5-phosphate <=> Indoleglycerol phosphate. 1-(2-Carboxyphenylamino)-1-deoxy-D-ribulose 5-phosphate <=> Indoleglycerol phosphate + CO2 + H2O (R03508, EC 4.1.1.48). Catalysed by indole-3-glycerol phosphate synthase: L3J17_02570.
5. Indoleglycerol phosphate <=> L-Tryptophan. L-Serine + Indoleglycerol phosphate <=> L-Tryptophan + D-Glyceraldehyde 3-phosphate + H2O (R02722, EC 4.2.1.20). Catalysed by tryptophan synthase alpha chain: trpA (L3J17_08085); tryptophan synthase beta chain: trpB (L3J17_08090).

De novo pyrimidine biosynthesis, glutamine (+ PRPP) => UMP (module M00051, complete in this genome)
1. L-Glutamine <=> Carbamoyl phosphate. 2 ATP + L-Glutamine + HCO3- + H2O <=> 2 ADP + Orthophosphate + L-Glutamate + Carbamoyl phosphate (R00575, EC 6.3.5.5). Catalysed by carbamoyl-phosphate synthase large subunit: carB (L3J17_08630); carbamoyl-phosphate synthase small subunit: carA (L3J17_08635).
2. Carbamoyl phosphate <=> N-Carbamoyl-L-aspartate. Carbamoyl phosphate + L-Aspartate <=> Orthophosphate + N-Carbamoyl-L-aspartate (R01397, EC 2.1.3.2). Catalysed by aspartate carbamoyltransferase catalytic subunit: pyrB (L3J17_09165); aspartate carbamoyltransferase regulatory subunit: pyrI (L3J17_09170).
3. N-Carbamoyl-L-aspartate <=> (S)-Dihydroorotate. (S)-Dihydroorotate + H2O <=> N-Carbamoyl-L-aspartate (R01993, EC 3.5.2.3). Catalysed by dihydroorotase: L3J17_07615, L3J17_11435.
4. (S)-Dihydroorotate <=> Orotate. (S)-Dihydroorotate + NAD+ <=> Orotate + H+ + NADH (R01869, EC 1.3.1.14). Catalysed by dihydroorotate dehydrogenase (NAD+) catalytic subunit: L3J17_04965.
5. Orotate + 5-Phospho-alpha-D-ribose 1-diphosphate <=> Orotidine 5'-phosphate. Orotidine 5'-phosphate + Diphosphate <=> Orotate + 5-Phospho-alpha-D-ribose 1-diphosphate (R01870, EC 2.4.2.10). Catalysed by orotate phosphoribosyltransferase: pyrE (L3J17_13615).
6. Orotidine 5'-phosphate <=> UMP. Orotidine 5'-phosphate <=> UMP + CO2 (R00965, EC 4.1.1.23). Catalysed by orotidine-5'-phosphate decarboxylase: pyrF (L3J17_04470).

Trehalose biosynthesis, D-glucose-1P => trehalose (module M00565, complete in this genome)
1. D-Glucose 1-phosphate <=> ADP-glucose. ATP + D-Glucose 1-phosphate <=> Diphosphate + ADP-glucose (R00948, EC 2.7.7.27). Catalysed by glucose-1-phosphate adenylyltransferase: L3J17_08515, glgC (L3J17_10035).
2. ADP-glucose <=> Amylose. ADP-glucose + Amylose <=> ADP + Amylose (R02421, EC 2.4.1.21). Catalysed by starch synthase: glgA (L3J17_02450).
3. Amylose <=> Starch (R02110, EC 2.4.1.18). Catalysed by 1,4-alpha-glucan branching enzyme: glgB (L3J17_00300); 1,4-alpha-glucan branching enzyme: L3J17_13515.
4. Starch <=> Maltodextrin. Starch + n H2O <=> (n+1) Maltodextrin (R11261, EC 3.2.1.68). Catalysed by isoamylase: glgX (L3J17_09530).
5. Maltodextrin <=> 1-alpha-D-[(1->4)-alpha-D-Glucosyl](n-1)-alpha-D-glucopyranoside (R01824, EC 5.4.99.15). Catalysed by (1->4)-alpha-D-glucan 1-alpha-D-glucosylmutase: L3J17_00310.
6. 1-alpha-D-[(1->4)-alpha-D-Glucosyl](n-1)-alpha-D-glucopyranoside <=> alpha,alpha-Trehalose. 1-alpha-D-[(1->4)-alpha-D-Glucosyl](n-1)-alpha-D-glucopyranoside + H2O <=> alpha,alpha-Trehalose + Maltodextrin (R11256, EC 3.2.1.141). Catalysed by maltooligosyltrehalose trehalohydrolase: treZ (L3J17_00285).

Menaquinone biosynthesis, futalosine pathway (module M00930, complete in this genome)
1. Chorismate <=> 3-[(1-Carboxyvinyl)oxy]benzoate. Chorismate <=> 3-[(1-Carboxyvinyl)oxy]benzoate + H2O (R10666, EC 4.2.1.151). Catalysed by chorismate dehydratase: L3J17_16410.
2. 3-[(1-Carboxyvinyl)oxy]benzoate <=> 6-Amino-6-deoxyfutalosine. S-Adenosyl-L-methionine + 3-[(1-Carboxyvinyl)oxy]benzoate + H2O <=> 6-Amino-6-deoxyfutalosine + L-Methionine + HCO3- (R10667, EC 2.5.1.120). Catalysed by aminodeoxyfutalosine synthase: mqnE (L3J17_07190).
3. 6-Amino-6-deoxyfutalosine <=> Futalosine. 6-Amino-6-deoxyfutalosine + H2O <=> Futalosine + Ammonia (R10695, EC 3.5.4.40). Catalysed by aminodeoxyfutalosine deaminase: L3J17_03990.
4. Futalosine <=> Dehypoxanthine futalosine. Futalosine + H2O <=> Dehypoxanthine futalosine + Hypoxanthine (R08587, EC 3.2.2.26). Catalysed by futalosine hydrolase: mqnB (L3J17_15785).
5. Dehypoxanthine futalosine <=> Cyclic dehypoxanthine futalosine. Dehypoxanthine futalosine + S-Adenosyl-L-methionine <=> Cyclic dehypoxanthine futalosine + 5'-Deoxyadenosine + L-Methionine (R08588, EC 1.21.98.1). Catalysed by cyclic dehypoxanthinyl futalosine synthase: mqnC (L3J17_16405).
6. Cyclic dehypoxanthine futalosine <=> 1,4-Dihydroxy-6-naphthoate. Cyclic dehypoxanthine futalosine <=> 1,4-Dihydroxy-6-naphthoate + Glycerone (R08589, EC 4.1.99.29). Catalysed by 5,8-dihydroxy-2-naphthoate synthase: L3J17_15790.

Ornithine biosynthesis, glutamate => ornithine (module M00028, complete in this genome)
1. L-Glutamate <=> N-Acetyl-L-glutamate. Acetyl-CoA + L-Glutamate <=> CoA + N-Acetyl-L-glutamate (R00259, EC 2.3.1.1). Catalysed by amino-acid N-acetyltransferase: L3J17_08870; glutamate N-acetyltransferase / amino-acid N-acetyltransferase: argJ (L3J17_11775).
2. N-Acetyl-L-glutamate <=> N-Acetyl-L-glutamate 5-phosphate. ATP + N-Acetyl-L-glutamate <=> ADP + N-Acetyl-L-glutamate 5-phosphate (R02649, EC 2.7.2.8). Catalysed by acetylglutamate kinase: argB (L3J17_04975).
3. N-Acetyl-L-glutamate 5-phosphate <=> N-Acetyl-L-glutamate 5-semialdehyde. N-Acetyl-L-glutamate 5-semialdehyde + Orthophosphate + NADP+ <=> N-Acetyl-L-glutamate 5-phosphate + NADPH + H+ (R03443, EC 1.2.1.38). Catalysed by N-acetyl-gamma-glutamyl-phosphate reductase: argC (L3J17_12965).
4. N-Acetyl-L-glutamate 5-semialdehyde <=> N-Acetylornithine. N-Acetylornithine + 2-Oxoglutarate <=> N-Acetyl-L-glutamate 5-semialdehyde + L-Glutamate (R02283, EC 2.6.1.11). Catalysed by acetylornithine/N-succinyldiaminopimelate aminotransferase: L3J17_05000.
5. N-Acetylornithine <=> L-Ornithine. N-Acetylornithine + L-Glutamate <=> L-Ornithine + N-Acetyl-L-glutamate (R02282, EC 2.3.1.35). Catalysed by glutamate N-acetyltransferase / amino-acid N-acetyltransferase: argJ.

Guanine ribonucleotide biosynthesis, IMP => GDP,GTP (module M00050, complete in this genome)
1. IMP <=> Xanthosine 5'-phosphate. IMP + NAD+ + H2O <=> Xanthosine 5'-phosphate + NADH + H+ (R01130, EC 1.1.1.205). Catalysed by IMP dehydrogenase: guaB (L3J17_15340).
2. Xanthosine 5'-phosphate <=> GMP. ATP + Xanthosine 5'-phosphate + Ammonia <=> AMP + Diphosphate + GMP (R01230, EC 6.3.5.2). Catalysed by GMP synthase (glutamine-hydrolysing): guaA (L3J17_00355). Alternatively: ATP + Xanthosine 5'-phosphate + L-Glutamine + H2O <=> AMP + Diphosphate + GMP + L-Glutamate (R01231, EC 6.3.5.2). Catalysed by GMP synthase (glutamine-hydrolysing): guaA.
3. GMP <=> GDP. ATP + GMP <=> ADP + GDP (R00332, EC 2.7.4.8). Catalysed by guanylate kinase: gmk (L3J17_01295).
4. GDP <=> GTP. ATP + GDP <=> ADP + GTP (R00330, EC 2.7.4.6). Catalysed by nucleoside-diphosphate kinase: ndk (L3J17_07310).

Pyrimidine ribonucleotide biosynthesis, UMP => UDP/UTP,CDP/CTP (module M00052, complete in this genome)
1. UMP <=> UDP. ATP + UMP <=> ADP + UDP (R00158, EC 2.7.4.22). Catalysed by uridylate kinase: pyrH (L3J17_11175).
2. UDP <=> UTP. ATP + UDP <=> ADP + UTP (R00156, EC 2.7.4.6). Catalysed by nucleoside-diphosphate kinase: ndk.
